91892.16 (emmamglass/PATHGENN): D-Alanine metabolism
Organism: Legionella pneumophila subsp. fraseri
4 reactions and 9 genes.
The model file names no subsystems; reactions are grouped by the subsystem or pathway that their identifiers have in BiGG, VMH, KEGG or MetaCyc, so a group may be only a fragment of its pathway.
Gene identifiers with a prefix, such as lph:LPV_0863, appear to be sequence matches in KEGG and can belong to other species.

1. ALAR (rxn38030_c), EC 5.1.1.1
   L-Alanine <-> D-Alanine  (cytosol)
   Genes: lph:LPV_0863

2. ALAALAr (rxn38070_c), EC 6.3.2.4
   2 D-Alanine + ATP -> Ala-Ala + ADP + Phosphate + H+  (cytosol)
   Genes: lpf:lpl2535 or wch:wcw_0017 or thq:T2812B_01870

3. D-Alanine:poly(ribitol phosphate) ligase (AMP-forming) (rxn06227_c), EC 6.1.1.13
   (Ribitol phosphate)n + ATP + D-Alanine <-> O-D-Alanyl-poly(ribitol phosphate) + PPi + AMP + H+  (cytosol)
   Genes: lpf:lpl1910 or lpo:LPO_2300 or lok:Loa_02087 or lph:LPV_2236

4. D-Alanine Aminotransferase (rxn27774_c), EC 2.6.1.21
   2-Oxoglutarate + D-Alanine <-> Pyruvate + D-Glutamate  (cytosol)
   Genes: lph:LPV_1642

Genes: lpf:lpl2535, wch:wcw_0017, thq:T2812B_01870, lpf:lpl1910, lpo:LPO_2300, lok:Loa_02087, lph:LPV_2236, lph:LPV_1642, lph:LPV_0863